One subsystem of Lactococcus_lactis_subsp._cremoris_MG1363_GCF_000009425.1 (wupeng1998/PEAR), a genome-scale metabolic model of Lactococcus cremoris subsp. cremoris MG1363: 26 reactions and 29 genes.
The model file names no subsystems; reactions are grouped by the subsystem or pathway that their identifiers have in BiGG, VMH, KEGG or MetaCyc, so a group may be only a fragment of its pathway.

- (S)-Dihydroorotate + Ubiquinone-8 -> Orotate + Ubiquinol-8 in the cytosol. Dihydoorotic acid dehydrogenase (quinone8) (EC 1.3.5.2), encoded by WP_011835014.1.
- Orotidine 5'-phosphate + Diphosphate <-> Orotate + 5-Phospho-alpha-D-ribose 1-diphosphate in the cytosol. Orotate phosphoribosyltransferase (EC 2.4.2.10), encoded by WP_011835354.1.
- L-Glutamine + H2O + 5-Phospho-alpha-D-ribose 1-diphosphate -> L-Glutamate + Diphosphate + 5-Phospho-beta-D-ribosylamine in the cytosol. Glutamine phosphoribosyldiphosphate amidotransferase (EC 2.4.2.14), encoded by WP_011834915.1.
- ATP + Glycine + 5-Phospho-beta-D-ribosylamine -> ADP + N1-(5-Phospho-D-ribosyl)glycinamide + H+ + Phosphate in the cytosol. Phosphoribosylglycinamide synthase (EC 6.3.4.13), encoded by WP_011834929.1 or WP_011834923.1.
- 10-Formyltetrahydrofolate + N1-(5-Phospho-D-ribosyl)glycinamide <-> N2-Formyl-N1-(5-phospho-D-ribosyl)glycinamide + H+ + 5,6,7,8-Tetrahydrofolate in the cytosol. Phosphoribosylglycinamide formyltransferase (EC 2.1.2.2), encoded by WP_011834929.1 or WP_011834923.1 or WP_011676469.1.
- ATP + N2-Formyl-N1-(5-phospho-D-ribosyl)glycinamide + L-Glutamine + H2O -> ADP + 2-(Formamido)-N1-(5-phospho-D-ribosyl)acetamidine + L-Glutamate + H+ + Phosphate in the cytosol. Phosphoribosylformylglycinamidine synthase (EC 6.3.5.3), encoded by (WP_011676478.1 and WP_011834913.1 and WP_011834914.1) or (WP_011834913.1 and WP_011834914.1).
- ATP + 2-(Formamido)-N1-(5-phospho-D-ribosyl)acetamidine -> ADP + 5-amino-1-(5-phospho-D-ribosyl)imidazole + 2 H+ + Phosphate in the cytosol. Phosphoribosylaminoimidazole synthase (EC 6.3.3.1), encoded by WP_011834929.1 or WP_011834923.1.
- 5-amino-1-(5-phospho-D-ribosyl)imidazole + ATP + Bicarbonate -> 5-phosphoribosyl-5-carboxyaminoimidazole + ADP + H+ + Phosphate in the cytosol. Phosphoribosylaminoimidazole carboxylase (EC 6.3.4.18), encoded by WP_011834931.1.
- 5-amino-1-(5-phospho-D-ribosyl)imidazole-4-carboxylate <-> 5-phosphoribosyl-5-carboxyaminoimidazole in the cytosol. Phosphoribosylaminoimidazole carboxylase (mutase rxn) (EC 5.4.99.18), encoded by WP_011676459.1.
- 10-Formyltetrahydrofolate + 5-Amino-1-(5-Phospho-D-ribosyl)imidazole-4-carboxamide <-> 5-Formamido-1-(5-phospho-D-ribosyl)imidazole-4-carboxamide + 5,6,7,8-Tetrahydrofolate in the cytosol. Phosphoribosylaminoimidazolecarboxamide formyltransferase (EC 2.1.2.3, 3.5.4.10), encoded by WP_011834927.1.
- H2O + IMP <-> 5-Formamido-1-(5-phospho-D-ribosyl)imidazole-4-carboxamide in the cytosol. IMP cyclohydrolase (EC 2.1.2.3, 3.5.4.10), encoded by WP_011834927.1.
- L-Aspartate + Carbamoyl phosphate -> N-Carbamoyl-L-aspartate + H+ + Phosphate in the cytosol. Aspartate carbamoyltransferase (EC 2.1.3.2), encoded by WP_011834851.1 or WP_011834997.1.
- ATP + L-Glutamine + H2O + UTP -> ADP + CTP + L-Glutamate + 2 H+ + Phosphate in the cytosol. CTP synthase (glutamine) (EC 6.3.4.2), encoded by WP_011834508.1.
- (S)-Dihydroorotate + Menaquinone 8 -> Menaquinol 8 + Orotate in the cytosol. Dihydroorotic acid (menaquinone-8) (EC 1.3.5.2), encoded by WP_011835014.1.
- H+ + Orotidine 5'-phosphate -> CO2 + UMP in the cytosol. Orotidine-5'-phosphate decarboxylase (EC 4.1.1.23), encoded by WP_011835015.1.
- 5-amino-1-(5-phospho-D-ribosyl)imidazole-4-carboxylate + L-Aspartate + ATP -> (S)-2-[5-Amino-1-(5-phospho-D-ribosyl)imidazole-4-carboxamido]succinate + ADP + H+ + Phosphate in the cytosol. Phosphoribosylaminoimidazolesuccinocarboxamide synthase (EC 6.3.2.6), encoded by WP_011676479.1.
- (S)-2-[5-Amino-1-(5-phospho-D-ribosyl)imidazole-4-carboxamido]succinate <-> 5-Amino-1-(5-Phospho-D-ribosyl)imidazole-4-carboxamide + Fumarate in the cytosol. Adenylosuccinate lyase (EC 4.3.2.2), encoded by WP_011676545.1.
- N6-(1,2-Dicarboxyethyl)-AMP <-> AMP + Fumarate in the cytosol. Adenylsuccinate lyase (EC 4.3.2.2), encoded by WP_011676545.1.
- (S)-Dihydroorotate + Fumarate -> Orotate + Succinate in the cytosol. Fumarate dependent DHORD (EC 1.3.98.1), encoded by WP_011834894.1.
- Alpha-D-Ribose 5-phosphate + Uracil <-> H2O + Pseudouridine 5 phosphate in the cytosol. YUMP synthetase (EC 4.2.1.70), encoded by (WP_011835366.1 and WP_014735014.1 and WP_014735186.1) or (WP_011834503.1 and WP_282569273.1).
- L-Aspartate + GTP + IMP -> N6-(1,2-Dicarboxyethyl)-AMP + GDP + 2 H+ + Phosphate in the cytosol. Adenylosuccinate synthase (EC 6.3.4.4), encoded by WP_011835894.1.
- GMP + 2 H+ + NADPH -> IMP + NADP+ + Ammonium in the cytosol. GMP reductase (EC 1.7.1.7), encoded by WP_011835272.1.
- H2O + IMP + NAD+ -> H+ + NADH + Xanthosine 5'-phosphate in the cytosol. IMP dehydrogenase (EC 1.1.1.205), encoded by WP_011834313.1.
- ATP + L-Glutamine + H2O + Xanthosine 5'-phosphate -> AMP + L-Glutamate + GMP + 2 H+ + Diphosphate in the cytosol. GMP synthase (EC 6.3.5.2), encoded by WP_011834939.1.
- DATP + GMP <-> DADP + GDP in the cytosol. Guanylate kinase  GMPdATP (EC 2.7.4.8), encoded by WP_011835859.1.
- ATP + Ammonium + Xanthosine 5'-phosphate -> AMP + GMP + 2 H+ + Diphosphate in the cytosol. GMP synthase (EC 6.3.5.2), encoded by WP_011834939.1.

Genes: WP_011835894.1, WP_011834931.1, WP_011835014.1, WP_011834915.1, WP_011835272.1, WP_011834939.1, WP_011834313.1, WP_011834929.1, WP_011834923.1, WP_011676478.1, WP_011834913.1, WP_011834914.1, WP_011676545.1, WP_011834927.1, WP_011676459.1, WP_011834851.1, WP_011834997.1, WP_011834508.1, WP_011834894.1, WP_011676469.1, WP_011835015.1, WP_011835354.1, WP_011676479.1, WP_011835859.1, WP_011835366.1, WP_014735014.1, WP_014735186.1, WP_011834503.1, WP_282569273.1

Subsystem: Purine and Pyrimidine Biosynthesis